Organism: Mus musculus
Category: Metabolite Pathway / Metabolic

Description:
A triglyceride (TG, triacylglycerol, TAG, or triacylglyceride) is an ester derived from glycerol and three fatty acids. Triglycerides are the main constituents of body fat in humans and other animals, as well as vegetable fat. They are also present in the blood to enable the bidirectional transference of adipose fat and blood glucose from the liver, and are a major component of human skin oils. (Wikipedia) De novo biosynthesis of triglycerides is also known as the phosphatidic acid pathway, and it is mainly associated with the liver and adipose tissue. All membrane-localized enzymes are coloured dark green in the image. First, dihydroxyacetone phosphate (or glycerone phosphate) from glycolysis is used by the cytosolic enzyme glycerol-3-phosphate dehydrogenase [NAD(+)] to synthesize sn-glycerol 3-phosphate. Second, the mitochondrial outer membrane enzyme glycerol-3-phosphate acyltransferase esterifies an acyl-group to the sn-1 position of sn-glycerol 3-phosphate to form 1-acyl-sn-glycerol 3-phosphate (lysophosphatidic acid or LPA). The next three steps are localized to the endoplasmic reticulum membrane. The enzyme 1-acyl-sn-glycerol-3-phosphate acyltransferase converts LPA into phosphatidic acid (1,2-diacyl-sn-glycerol 3-phosphate) by esterifying an acyl-group to the sn-2 position of the glycerol backbone. Next, magnesium-dependent phosphatidate phosphatase catalyzes the conversion of phosphatidic acid into diacylglycerol. Last, the enzyme diacylglycerol O-acyltransferase synthesizes triacylglycerol from diacylglycerol and a fatty acyl-CoA.

Reactions among these elements:
1. Dihydroxyacetone phosphate + NADH => Glycerol 3-phosphate + NAD; catalysed by Glycerol-3-phosphate dehydrogenase [NAD(+)], cytoplasmic (Gpd1)
2. Isotetracosanoyl-CoA + Glycerol 3-phosphate => Coenzyme A + LysoPA(i-24:0/0:0); catalysed by Glycerol-3-phosphate acyltransferase (Gpam)
3. LysoPA(i-24:0/0:0) + Pentadecanoyl-CoA => Coenzyme A + PA(i-24:0/15:0); catalysed by 1-Acyl-sn-glycerol-3-phosphate acyltransferase (Agpat2)
4. PA(i-24:0/15:0) + Water => DG(i-24:0/15:0/0:0) + Phosphate; catalysed by Phosphatidate phosphatase (Lpin1)
5. DG(i-24:0/15:0/0:0) + Octanoyl-CoA => TG(i-24:0/15:0/8:0) + Coenzyme A; catalysed by Diacylglycerol O-acyltransferase

Proteins:
Glycerol-3-phosphate dehydrogenase [NAD(+)], cytoplasmic (Gpd1, P13707)

Metabolites:
Coenzyme A; DG(i-24:0/15:0/0:0); Dihydroxyacetone phosphate; Glycerol 3-phosphate; Hydrogen Ion; Isotetracosanoyl-CoA; LysoPA(i-24:0/0:0); NAD; NADH; Octanoyl-CoA; PA(i-24:0/15:0); Pentadecanoyl-CoA; Phosphate; TG(i-24:0/15:0/8:0); Water

References:
PMID 3027100, PMID 3755721, PMID 3015943, PMID 1721057, PMID 16682971, PMID 16141072, PMID 9299423, PMID 14656967, PMID 15367102, PMID 11792863, PMID 11138012, PMID 9789033

Pathway: De Novo Triacylglycerol Biosynthesis TG(i-24:0/15:0/8:0) (SMP0149504)